Rhodopseudomonas palustris CGA009 SEED model (ModelSEED/ProjectNotebooks): LOS core oligosaccharide biosynthesis
Organism: Rhodopseudomonas palustris CGA009
5 reactions and 4 genes.

- Sedoheptulose7-phosphate <=> D-Glycero-D-manno-heptose7-phosphate in the cytosol. sedoheptulose 7-phosphate isomerase (EC 5.-.-.-), encoded by peg.3967.
- ATP + D-Glycero-D-manno-heptose7-phosphate <=> ADP + D-Glycero-D-manno-heptose1-7-bisphosphate in the cytosol. D-glycero-D-manno-heptose 7-phosphate kinase (EC 2.7.-.-), encoded by peg.3964.
- H2O + D-Glycero-D-manno-heptose1-7-bisphosphate => Phosphate + H+ + D-Glycero-D-manno-heptose1-phosphate in the cytosol. D-glycero-D-manno-heptose 1,7-bisphosphate phosphatase (EC 3.1.-.-), encoded by peg.3968.
- ATP + D-Glycero-D-manno-heptose1-phosphate <=> PPi + ADP-D-glycero-D-manno-heptose in the cytosol. D-glycero-D-manno-hepose 1-phosphate adenyltransferase (EC 2.7.-.-), encoded by peg.3964.
- ADP-D-glycero-D-manno-heptose <=> ADP-L-glycero-D-manno-heptose in the cytosol. ADP-D-glycero-D-manno-heptose 6-epimerase (EC 5.1.3.20), encoded by peg.3965.